Pathway: Metabolic pathways - Candidatus Thiothrix sulfatifontis (part 3 of 5)
KEGG pathway tsj01100
Organism: Candidatus Thiothrix sulfatifontis (Prokaryotes > Bacteria > other Gammaproteobacteria > Thiothrix)
The steps and any description are KEGG's general ones. This genome's genes are matched to them by orthology.
Only part of this genome's gene assignments is listed here.

Pyruvate oxidation, pyruvate => acetyl-CoA (module M00307, complete in this genome)
(2) 2-(alpha-Hydroxyethyl)thiamine diphosphate + Enzyme N6-(lipoyl)lysine <=> [Dihydrolipoyllysine-residue acetyltransferase] S-acetyldihydrolipoyllysine + Thiamin diphosphate (R03270, EC 1.2.4.1). Catalysed by pyruvate dehydrogenase E1 component: aceE.
(3) [Dihydrolipoyllysine-residue acetyltransferase] S-acetyldihydrolipoyllysine => Acetyl-CoA + Enzyme N6-(dihydrolipoyl)lysine. Acetyl-CoA + Enzyme N6-(dihydrolipoyl)lysine <=> CoA + [Dihydrolipoyllysine-residue acetyltransferase] S-acetyldihydrolipoyllysine (R02569, EC 2.3.1.12). Catalysed by pyruvate dehydrogenase E2 component (dihydrolipoyllysine-residue acetyltransferase): aceF (L3K52_14980).
* Alternative to steps 1-3: Pyruvate <=> Acetyl-CoA. Pyruvate + CoA + NAD+ <=> Acetyl-CoA + CO2 + NADH + H+ (R00209, EC 1.2.1.104). Catalysed by pyruvate dehydrogenase E1 component: aceE; dihydrolipoyl dehydrogenase: lpdA; pyruvate dehydrogenase E2 component (dihydrolipoyllysine-residue acetyltransferase): aceF. Alternatively: 2 Reduced ferredoxin + Acetyl-CoA + CO2 + 2 H+ <=> 2 Oxidized ferredoxin + Pyruvate + CoA (R01196, EC 1.2.7.1). Catalysed by pyruvate ferredoxin oxidoreductase alpha subunit: porA (L3K52_02800); pyruvate ferredoxin oxidoreductase beta subunit: L3K52_02805; pyruvate ferredoxin oxidoreductase gamma subunit: L3K52_02795.
(4) Enzyme N6-(dihydrolipoyl)lysine <=> Enzyme N6-(lipoyl)lysine. Enzyme N6-(dihydrolipoyl)lysine + NAD+ <=> Enzyme N6-(lipoyl)lysine + NADH + H+ (R07618, EC 1.8.1.4). Catalysed by dihydrolipoyl dehydrogenase: lpdA.

Phosphatidylethanolamine (PE) biosynthesis, PA => PS => PE (module M00093, complete in this genome)
(1) Phosphatidate <=> CDP-diacylglycerol. CTP + Phosphatidate <=> Diphosphate + CDP-diacylglycerol (R01799, EC 2.7.7.41). Catalysed by phosphatidate cytidylyltransferase: L3K52_16280.
(2) CDP-diacylglycerol <=> Phosphatidylserine. CDP-diacylglycerol + L-Serine <=> CMP + Phosphatidylserine (R01800, EC 2.7.8.8). Catalysed by CDP-diacylglycerol---serine O-phosphatidyltransferase: pssA (L3K52_17025).
(3) Phosphatidylserine <=> Phosphatidylethanolamine. Phosphatidylserine <=> Phosphatidylethanolamine + CO2 (R02055, EC 4.1.1.65). Catalysed by phosphatidylserine decarboxylase: asd (L3K52_15670).

Glutathione biosynthesis, glutamate => glutathione (module M00118, complete in this genome)
(1) L-Glutamate <=> gamma-L-Glutamyl-L-cysteine. ATP + L-Glutamate + L-Cysteine <=> ADP + Orthophosphate + gamma-L-Glutamyl-L-cysteine (R00894, EC 6.3.2.2). Catalysed by glutamate---cysteine ligase: gshA (L3K52_01400).
(2) gamma-L-Glutamyl-L-cysteine <=> Glutathione. ATP + gamma-L-Glutamyl-L-cysteine + Glycine <=> ADP + Orthophosphate + Glutathione (R00497, EC 6.3.2.3). Catalysed by glutathione synthase: gshB (L3K52_01935).

Proline biosynthesis, glutamate => proline (module M00015, complete in this genome)
(1) L-Glutamate <=> L-Glutamyl 5-phosphate. ATP + L-Glutamate <=> ADP + L-Glutamyl 5-phosphate (R00239, EC 2.7.2.11). Catalysed by glutamate 5-kinase: proB (L3K52_01845).
(2) L-Glutamyl 5-phosphate <=> L-Glutamate 5-semialdehyde. Reaction R03313.
(3) L-Glutamate 5-semialdehyde <=> (S)-1-Pyrroline-5-carboxylate. L-Glutamate 5-semialdehyde <=> (S)-1-Pyrroline-5-carboxylate + H2O (R03314). Non-enzymatic.
(4) (S)-1-Pyrroline-5-carboxylate <=> L-Proline. L-Proline + NADP+ <=> (S)-1-Pyrroline-5-carboxylate + NADPH + H+ (R01251, EC 1.5.1.2). Catalysed by pyrroline-5-carboxylate reductase: proC (L3K52_01380).

Assimilatory nitrate reduction, nitrate => ammonia (module M00531, complete in this genome)
(1) Nitrate <=> Nitrite. Reaction R00791 or R00794 or R00796 or R00798.
(2) Nitrite <=> Ammonia. Ammonia + 3 NAD+ + 2 H2O <=> Nitrite + 3 NADH + 3 H+ (R00787, EC 1.7.1.4). Catalysed by nitrite reductase [NAD(P)H] small subunit: nirD (L3K52_06750); nitrite reductase [NAD(P)H] large subunit: nirB (L3K52_06745). Alternatively: Ammonia + 3 NADP+ + 2 H2O <=> Nitrite + 3 NADPH + 3 H+ (R00789, EC 1.7.1.4). Catalysed by nitrite reductase [NAD(P)H] small subunit: nirD; nitrite reductase [NAD(P)H] large subunit: nirB.

Phosphate acetyltransferase-acetate kinase pathway, acetyl-CoA => acetate (module M00579, complete in this genome)
(1) Acetyl-CoA <=> Acetyl phosphate. Acetyl-CoA + Orthophosphate <=> CoA + Acetyl phosphate (R00230, EC 2.3.1.8). Catalysed by phosphate acetyltransferase: pta (L3K52_13280).
(2) Acetyl phosphate <=> Acetate. ATP + Acetate <=> ADP + Acetyl phosphate (R00315, EC 2.7.2.1). Catalysed by acetate kinase: L3K52_13275.

GDP-L-Fuc biosynthesis, GDP-Man => GDP-L-Fuc (module M01016, complete in this genome)
(1) GDP-mannose <=> GDP-4-dehydro-6-deoxy-D-mannose. GDP-mannose <=> GDP-4-dehydro-6-deoxy-D-mannose + H2O (R00888, EC 4.2.1.47). Catalysed by GDPmannose 4,6-dehydratase: gmd (L3K52_03765).
(2) GDP-4-dehydro-6-deoxy-D-mannose <=> GDP-L-fucose. GDP-L-fucose + NADP+ <=> GDP-4-dehydro-6-deoxy-D-mannose + NADPH + H+ (R05692, EC 1.1.1.271). Catalysed by GDP-L-fucose synthase: L3K52_03770.

Citrate cycle (TCA cycle, Krebs cycle) (module M00009, partly present)
(1) Acetyl-CoA + Oxaloacetate <=> Citrate. Reaction R00351 (prpC), as in step 1 of module M00010.
(2) Citrate <=> Isocitrate. Reaction R01325 (acnB), as in step 2 of module M00010. Then: Reaction R01900 (acnB), as in step 2 of module M00010. Alternatively: Reaction R01324 (acnB), as in step 2 of module M00010.
(3) Isocitrate <=> 2-Oxoglutarate. Reaction R01899 (icd), as in step 3 of module M00010. Then: Reaction R00268 (icd), as in step 3 of module M00010. Alternatively: Reaction R00267 (icd), as in step 3 of module M00010.
(4) 2-Oxoglutarate + Enzyme N6-(lipoyl)lysine => [Dihydrolipoyllysine-residue succinyltransferase] S-succinyldihydrolipoyllysine. Reaction R00621 then R03316 or R01700.
(5) [Dihydrolipoyllysine-residue succinyltransferase] S-succinyldihydrolipoyllysine => Succinyl-CoA + Enzyme N6-(dihydrolipoyl)lysine. Succinyl-CoA + Enzyme N6-(dihydrolipoyl)lysine <=> CoA + [Dihydrolipoyllysine-residue succinyltransferase] S-succinyldihydrolipoyllysine (R02570, EC 2.3.1.61). Catalysed by 2-oxoglutarate dehydrogenase E2 component (dihydrolipoamide succinyltransferase): odhB (L3K52_10190).
(6) Enzyme N6-(dihydrolipoyl)lysine <=> Enzyme N6-(lipoyl)lysine. Reaction R07618 (lpdA), as in step 4 of module M00307.
(7) Succinyl-CoA <=> Succinate. ATP + Succinate + CoA <=> ADP + Orthophosphate + Succinyl-CoA (R00405, EC 6.2.1.5). Catalysed by succinyl-CoA synthetase alpha subunit: sucD (L3K52_10205); succinyl-CoA synthetase beta subunit: sucC (L3K52_10200).
(8) Succinate <=> Fumarate. Quinone + Succinate <=> Hydroquinone + Fumarate (R02164, EC 1.3.5.1). Catalysed by succinate dehydrogenase flavoprotein subunit: sdhA (L3K52_13210); succinate dehydrogenase cytochrome b subunit: sdhC (L3K52_13200); succinate dehydrogenase membrane anchor subunit: sdhD (L3K52_13205).
(9) Fumarate <=> (S)-Malate. Reaction R01082.
(10) (S)-Malate <=> Oxaloacetate. (S)-Malate + Quinone <=> Oxaloacetate + Hydroquinone (R00361, EC 1.1.5.4). Catalysed by malate dehydrogenase (quinone): mqo (L3K52_16865).

Reductive pentose phosphate cycle (Calvin cycle) (module M00165, partly present)
(1) CO2 + D-Ribulose 1,5-bisphosphate <=> 3-Phospho-D-glycerate. D-Ribulose 1,5-bisphosphate + CO2 + H2O <=> 2 3-Phospho-D-glycerate (R00024, EC 4.1.1.39). Catalysed by ribulose-bisphosphate carboxylase large chain: L3K52_15820; ribulose-bisphosphate carboxylase small chain: L3K52_00760, L3K52_15825.
(2) 3-Phospho-D-glycerate <=> 3-Phospho-D-glyceroyl phosphate. Reaction R01512.
(3) 3-Phospho-D-glyceroyl phosphate <=> D-Glyceraldehyde 3-phosphate. Reaction R01061 (gap), as in step 6 of module M00001.
(4) D-Glyceraldehyde 3-phosphate <=> Glycerone phosphate. Reaction R01015 (tpiA), as in step 5 of module M00001.
(5) D-Glyceraldehyde 3-phosphate + Glycerone phosphate <=> D-Fructose 1,6-bisphosphate. Reaction R01068 (fba), as in step 4 of module M00001.
(6) D-Fructose 1,6-bisphosphate <=> D-Fructose 6-phosphate. Reaction R00762.
(7) D-Fructose 6-phosphate + D-Glyceraldehyde 3-phosphate <=> D-Erythrose 4-phosphate + D-Xylulose 5-phosphate. Reaction R01067 (tkt), as in step 8 of module M00004.
(8) D-Erythrose 4-phosphate + Glycerone phosphate <=> Sedoheptulose 1,7-bisphosphate. Sedoheptulose 1,7-bisphosphate <=> Glycerone phosphate + D-Erythrose 4-phosphate (R01829, EC 4.1.2.13). Catalysed by fructose-bisphosphate aldolase, class II: fba.
(9) From the product of step 7: D-Erythrose 4-phosphate + D-Fructose 6-phosphate <=> Sedoheptulose 7-phosphate + D-Glyceraldehyde 3-phosphate. Reaction R08575 (tal), as in step 7 of module M00004.
(10) From the product of step 8: Sedoheptulose 1,7-bisphosphate <=> Sedoheptulose 7-phosphate. Reaction R01845.
(11) Sedoheptulose 7-phosphate + D-Glyceraldehyde 3-phosphate <=> D-Ribose 5-phosphate + D-Xylulose 5-phosphate. Reaction R01641 (tkt), as in step 6 of module M00004.
(12) D-Ribose 5-phosphate <=> D-Ribulose 5-phosphate. Reaction R01056 (rpiA), as in step 5 of module M00004.
(13) From the product of step 11: D-Xylulose 5-phosphate <=> D-Ribulose 5-phosphate. Reaction R01529 (rpe), as in step 4 of module M00004.
(14) D-Ribulose 5-phosphate <=> D-Ribulose 1,5-bisphosphate. Reaction R01523.

C5 isoprenoid biosynthesis, non-mevalonate pathway (module M00096, partly present)
(1) D-Glyceraldehyde 3-phosphate + Pyruvate <=> 1-Deoxy-D-xylulose 5-phosphate. Pyruvate + D-Glyceraldehyde 3-phosphate <=> 1-Deoxy-D-xylulose 5-phosphate + CO2 (R05636, EC 2.2.1.7). Catalysed by 1-deoxy-D-xylulose-5-phosphate synthase: dxs (L3K52_06275).
(2) 1-Deoxy-D-xylulose 5-phosphate <=> 2-C-Methyl-D-erythritol 4-phosphate. 2-C-Methyl-D-erythritol 4-phosphate + NADP+ <=> 1-Deoxy-D-xylulose 5-phosphate + NADPH + H+ (R05688, EC 1.1.1.267). Catalysed by 1-deoxy-D-xylulose-5-phosphate reductoisomerase: ispC (L3K52_16275).
(3) 2-C-Methyl-D-erythritol 4-phosphate <=> 4-(Cytidine 5'-diphospho)-2-C-methyl-D-erythritol. 2-C-Methyl-D-erythritol 4-phosphate + CTP <=> 4-(Cytidine 5'-diphospho)-2-C-methyl-D-erythritol + Diphosphate (R05633, EC 2.7.7.60). Catalysed by 2-C-methyl-D-erythritol 4-phosphate cytidylyltransferase: ispD (L3K52_10590).
(4) 4-(Cytidine 5'-diphospho)-2-C-methyl-D-erythritol <=> 2-Phospho-4-(cytidine 5'-diphospho)-2-C-methyl-D-erythritol. 4-(Cytidine 5'-diphospho)-2-C-methyl-D-erythritol + ATP <=> 2-Phospho-4-(cytidine 5'-diphospho)-2-C-methyl-D-erythritol + ADP (R05634, EC 2.7.1.148). Catalysed by 4-diphosphocytidyl-2-C-methyl-D-erythritol kinase: ispE (L3K52_16405).
(5) 2-Phospho-4-(cytidine 5'-diphospho)-2-C-methyl-D-erythritol <=> 2-C-Methyl-D-erythritol 2,4-cyclodiphosphate. 2-Phospho-4-(cytidine 5'-diphospho)-2-C-methyl-D-erythritol <=> 2-C-Methyl-D-erythritol 2,4-cyclodiphosphate + CMP (R05637, EC 4.6.1.12). Catalysed by 2-C-methyl-D-erythritol 2,4-cyclodiphosphate synthase: ispF (L3K52_11530).
(6) 2-C-Methyl-D-erythritol 2,4-cyclodiphosphate <=> 1-Hydroxy-2-methyl-2-butenyl 4-diphosphate. 2-C-Methyl-D-erythritol 2,4-cyclodiphosphate + 2 Reduced ferredoxin <=> 1-Hydroxy-2-methyl-2-butenyl 4-diphosphate + H2O + 2 Oxidized ferredoxin (R08689, EC 1.17.7.1). Catalysed by (E)-4-hydroxy-3-methylbut-2-enyl-diphosphate synthase: ispG (L3K52_08265). Alternatively: 1-Hydroxy-2-methyl-2-butenyl 4-diphosphate + H2O + Oxidized flavodoxin <=> 2-C-Methyl-D-erythritol 2,4-cyclodiphosphate + Reduced flavodoxin (R10859, EC 1.17.7.3). Catalysed by (E)-4-hydroxy-3-methylbut-2-enyl-diphosphate synthase: ispG.
(7) 1-Hydroxy-2-methyl-2-butenyl 4-diphosphate <=> Isopentenyl diphosphate. 1-Hydroxy-2-methyl-2-butenyl 4-diphosphate + 2 Reduced ferredoxin + 2 H+ <=> Isopentenyl diphosphate + 2 Oxidized ferredoxin + H2O (R05884, EC 1.17.7.4). Catalysed by 4-hydroxy-3-methylbut-2-en-1-yl diphosphate reductase: ispH (L3K52_02120).
(8) Isopentenyl diphosphate <=> Dimethylallyl diphosphate. Reaction R01123.

Siroheme biosynthesis, glutamyl-tRNA => siroheme (module M00846, partly present)
(1) L-Glutamyl-tRNA(Glu) <=> (S)-4-Amino-5-oxopentanoate. Reaction R04109 (hemA), as in step 2 of module M00121.
(2) (S)-4-Amino-5-oxopentanoate <=> 5-Aminolevulinate. Reaction R02272 (hemL), as in step 3 of module M00121.
(3) 5-Aminolevulinate <=> Porphobilinogen. Reaction R00036 (hemB), as in step 4 of module M00121.
(4) Porphobilinogen <=> Hydroxymethylbilane. Reaction R00084 (hemC), as in step 5 of module M00121.
(5) Hydroxymethylbilane <=> Uroporphyrinogen III. Reaction R03165.
(6) Uroporphyrinogen III <=> Precorrin 2. 2 S-Adenosyl-L-methionine + Uroporphyrinogen III <=> 2 S-Adenosyl-L-homocysteine + Precorrin 2 (R03194, EC 2.1.1.107). Catalysed by uroporphyrin-III C-methyltransferase / precorrin-2 dehydrogenase / sirohydrochlorin ferrochelatase: cysG (L3K52_11630).
(7) Precorrin 2 <=> Sirohydrochlorin. Precorrin 2 + NAD+ <=> Sirohydrochlorin + NADH + H+ (R03947, EC 1.3.1.76). Catalysed by uroporphyrin-III C-methyltransferase / precorrin-2 dehydrogenase / sirohydrochlorin ferrochelatase: cysG.
(8) Sirohydrochlorin <=> Siroheme. Siroheme + 2 H+ <=> Fe2+ + Sirohydrochlorin (R02864, EC 4.99.1.4). Catalysed by uroporphyrin-III C-methyltransferase / precorrin-2 dehydrogenase / sirohydrochlorin ferrochelatase: cysG.

Methylcitrate cycle (module M00982, partly present)
(1) Oxaloacetate + Propanoyl-CoA <=> 2-Methylcitrate. 2-Methylcitrate + CoA <=> Propanoyl-CoA + Oxaloacetate + H2O (R00931, EC 2.3.3.5). Catalysed by 2-methylcitrate synthase: prpC.
(2) 2-Methylcitrate <=> 2-Methyl-trans-aconitate. 2-Methylcitrate <=> 2-Methyl-trans-aconitate + H2O (R11263, EC 4.2.1.117). Catalysed by 2-methylcitrate dehydratase (2-methyl-trans-aconitate forming): acnD (L3K52_12815).
(3) 2-Methyl-trans-aconitate <=> (Z)-But-2-ene-1,2,3-tricarboxylate (R11264, EC 5.3.3.-). Catalysed by 2-methylaconitate isomerase: prpF (L3K52_12820).
(4) (Z)-But-2-ene-1,2,3-tricarboxylate <=> (2S,3R)-3-Hydroxybutane-1,2,3-tricarboxylate. (2S,3R)-3-Hydroxybutane-1,2,3-tricarboxylate <=> (Z)-But-2-ene-1,2,3-tricarboxylate + H2O (R04425, EC 4.2.1.99). Catalysed by aconitate hydratase 2 / 2-methylisocitrate dehydratase: acnB.
(5) (2S,3R)-3-Hydroxybutane-1,2,3-tricarboxylate <=> Succinate. (2S,3R)-3-Hydroxybutane-1,2,3-tricarboxylate <=> Pyruvate + Succinate (R00409, EC 4.1.3.30). Catalysed by isocitrate/methylisocitrate lyase: aceA (L3K52_16860); methylisocitrate lyase: prpB (L3K52_12805).
(6) Succinate <=> Fumarate. Reaction R02164 (sdhA, sdhC, sdhD), as in step 8 of module M00009.
(7) Fumarate <=> (S)-Malate. Reaction R01082.
(8) (S)-Malate <=> Oxaloacetate. Reaction R00361 (mqo), as in step 10 of module M00009.

Adenine ribonucleotide degradation, AMP => Urate (module M00958, partly present)
(1) AMP <=> IMP. Reaction R00181.
(2) IMP <=> Inosine. IMP + H2O <=> Inosine + Orthophosphate (R01126, EC 3.1.3.5, 3.1.3.-). Catalysed by 5'/3'-nucleotidase: surE (L3K52_05780); 5'-nucleotidase / UDP-sugar diphosphatase: nadN (L3K52_14210); GMP/IMP 5'-nucleotidase: yrfG (L3K52_00810).
(3) From the substrate of step 1: AMP <=> Adenosine. AMP + H2O <=> Adenosine + Orthophosphate (R00183, EC 3.1.3.5). Catalysed by 5'/3'-nucleotidase: surE; 5'-nucleotidase / UDP-sugar diphosphatase: nadN.
(4) Adenosine <=> Inosine. Adenosine + H2O <=> Inosine + Ammonia (R01560, EC 3.5.4.4). Catalysed by purine-nucleoside/S-methyl-5'-thioadenosine phosphorylase / adenosine deaminase: pgeF (L3K52_15045).
(5) Inosine <=> Hypoxanthine. Inosine + Orthophosphate <=> Hypoxanthine + alpha-D-Ribose 1-phosphate (R01863, EC 2.4.2.1). Catalysed by purine-nucleoside/S-methyl-5'-thioadenosine phosphorylase / adenosine deaminase: pgeF.
(6) Hypoxanthine <=> Xanthine. Hypoxanthine + NAD+ + H2O <=> Xanthine + NADH + H+ (R01768, EC 1.17.1.4). Catalysed by xanthine dehydrogenase large subunit: xdhB (L3K52_04160).
(7) Xanthine <=> Urate. Xanthine + NAD+ + H2O <=> Urate + NADH + H+ (R02103, EC 1.17.1.4). Catalysed by xanthine dehydrogenase large subunit: xdhB.

Pyridoxal phosphate biosynthesis, erythrose-4P => pyridoxal-P (module M00124, partly present)
(1) D-Erythrose 4-phosphate <=> 4-Phospho-D-erythronate. Reaction R01825.
(2) 4-Phospho-D-erythronate <=> 2-Oxo-3-hydroxy-4-phosphobutanoate. Reaction R04210.
(3) 2-Oxo-3-hydroxy-4-phosphobutanoate <=> O-Phospho-4-hydroxy-L-threonine. O-Phospho-4-hydroxy-L-threonine + 2-Oxoglutarate <=> 2-Oxo-3-hydroxy-4-phosphobutanoate + L-Glutamate (R05085, EC 2.6.1.52). Catalysed by phosphoserine aminotransferase: serC (L3K52_15800).
(4) O-Phospho-4-hydroxy-L-threonine <=> 2-Amino-3-oxo-4-phosphonooxybutyrate. O-Phospho-4-hydroxy-L-threonine + NAD+ <=> 2-Amino-3-oxo-4-phosphonooxybutyrate + NADH + H+ (R05681, EC 1.1.1.262). Catalysed by 4-hydroxythreonine-4-phosphate dehydrogenase: pdxA (L3K52_11595).
(5) 2-Amino-3-oxo-4-phosphonooxybutyrate <=> 3-Amino-2-oxopropyl phosphate. 2-Amino-3-oxo-4-phosphonooxybutyrate <=> 3-Amino-2-oxopropyl phosphate + CO2 (R07406, EC 1.1.1.262). Catalysed by 4-hydroxythreonine-4-phosphate dehydrogenase: pdxA.
(6) 3-Amino-2-oxopropyl phosphate <=> Pyridoxine phosphate. 3-Amino-2-oxopropyl phosphate + 1-Deoxy-D-xylulose 5-phosphate <=> Pyridoxine phosphate + Orthophosphate + 2 H2O (R05838, EC 2.6.99.2). Catalysed by pyridoxine 5-phosphate synthase: pdxJ (L3K52_15925).
(7) Pyridoxine phosphate <=> Pyridoxal phosphate. Pyridoxine phosphate + Oxygen <=> Hydrogen peroxide + Pyridoxal phosphate (R00278, EC 1.4.3.5). Catalysed by pyridoxamine 5'-phosphate oxidase: pdxH (L3K52_04835).

Purine degradation, xanthine => urea (module M00546, partly present)
(1) Xanthine <=> Urate. Reaction R02103 (xdhB), as in step 7 of module M00958.
(2) Urate <=> 5-Hydroxyisourate. Reaction R02106 or R09514.
(3) 5-Hydroxyisourate <=> 5-Hydroxy-2-oxo-4-ureido-2,5-dihydro-1H-imidazole-5-carboxylate. 5-Hydroxyisourate + H2O <=> 5-Hydroxy-2-oxo-4-ureido-2,5-dihydro-1H-imidazole-5-carboxylate (R06601, EC 3.5.2.17). Catalysed by 5-hydroxyisourate hydrolase: uraH (L3K52_04180).
(4) 5-Hydroxy-2-oxo-4-ureido-2,5-dihydro-1H-imidazole-5-carboxylate <=> (S)-Allantoin. 5-Hydroxy-2-oxo-4-ureido-2,5-dihydro-1H-imidazole-5-carboxylate <=> (S)-Allantoin + CO2 (R06604, EC 4.1.1.97). Catalysed by 2-oxo-4-hydroxy-4-carboxy-5-ureidoimidazoline decarboxylase: uraD (L3K52_04195).
(5) (S)-Allantoin <=> Allantoate. (S)-Allantoin + H2O <=> Allantoate (R02425, EC 3.5.2.5). Catalysed by allantoinase: puuE (L3K52_04190).
(6) Allantoate <=> Urea. Allantoate + H2O <=> (S)-Ureidoglycolate + Urea (R02422, EC 3.5.3.4). Catalysed by allantoicase: alc (L3K52_04200).

Deoxyribonucleotide biosynthesis, ADP/GDP/CDP/UDP => dATP/dGTP/dCTP/dUTP (module M00053, partly present)
(1) ADP <=> dADP. Reaction R02017.
(2) dADP <=> dATP. ATP + dADP <=> ADP + dATP (R01137, EC 2.7.4.6). Catalysed by nucleoside-diphosphate kinase: ndk.
(3) New starting compound: GDP <=> dGDP. Reaction R02019.
(4) dGDP <=> dGTP. ATP + dGDP <=> ADP + dGTP (R01857, EC 2.7.4.6). Catalysed by nucleoside-diphosphate kinase: ndk.
(5) New starting compound: CDP <=> dCDP. Reaction R02024.
(6) dCDP <=> dCTP. ATP + dCDP <=> ADP + dCTP (R02326, EC 2.7.4.6). Catalysed by nucleoside-diphosphate kinase: ndk.
(7) New starting compound: UDP <=> dUDP. Reaction R02018.
(8) dUDP <=> dUTP. Reaction R02331 (ndk), as in step 2 of module M00938.

NAD biosynthesis, aspartate => quinolinate => NAD (module M00115, partly present)
(1) L-Aspartate <=> Iminoaspartate. L-Aspartate + Oxygen <=> Iminoaspartate + Hydrogen peroxide (R00481, EC 1.4.3.16). Catalysed by L-aspartate oxidase: nadB (L3K52_16010).
(2) Iminoaspartate <=> Quinolinate. Quinolinate + 2 H2O + Orthophosphate <=> Iminoaspartate + Glycerone phosphate (R04292, EC 2.5.1.72). Catalysed by quinolinate synthase: nadA (L3K52_03815).
(3) Quinolinate <=> Nicotinate D-ribonucleotide. Nicotinate D-ribonucleotide + Diphosphate + CO2 <=> Quinolinate + 5-Phospho-alpha-D-ribose 1-diphosphate (R03348, EC 2.4.2.19). Catalysed by nicotinate-nucleotide pyrophosphorylase (carboxylating): nadC (L3K52_05850).
(4) Nicotinate D-ribonucleotide <=> Deamino-NAD+. ATP + Nicotinate D-ribonucleotide <=> Diphosphate + Deamino-NAD+ (R03005, EC 2.7.7.18). Catalysed by nicotinate-nucleotide adenylyltransferase: nadD (L3K52_14715).
(5) Deamino-NAD+ <=> NAD+. Reaction R00189 or R00257.

Guanine ribonucleotide degradation, GMP => Urate (module M00959, partly present)
(1) GMP <=> Guanosine. GMP + H2O <=> Guanosine + Orthophosphate (R01227, EC 3.1.3.5, 3.1.3.-). Catalysed by 5'/3'-nucleotidase: surE; 5'-nucleotidase / UDP-sugar diphosphatase: nadN; GMP/IMP 5'-nucleotidase: yrfG.
(2) Guanosine <=> Guanine. Guanosine + Orthophosphate <=> Guanine + alpha-D-Ribose 1-phosphate (R02147, EC 2.4.2.1). Catalysed by purine-nucleoside/S-methyl-5'-thioadenosine phosphorylase / adenosine deaminase: pgeF.
(3) Guanine <=> Xanthine. Guanine + H2O <=> Xanthine + Ammonia (R01676, EC 3.5.4.3). Catalysed by guanine deaminase: guaD (L3K52_04130).
(4) Xanthine <=> Urate. Reaction R02103 (xdhB), as in step 7 of module M00958.

C10-C20 isoprenoid biosynthesis, bacteria (module M00364, partly present)
(1) Dimethylallyl diphosphate + Isopentenyl diphosphate <=> Geranyl diphosphate. Dimethylallyl diphosphate + Isopentenyl diphosphate <=> Diphosphate + Geranyl diphosphate (R01658, EC 2.5.1.1). Catalysed by geranylgeranyl diphosphate synthase, type II: ispA (L3K52_06270).
(2) Geranyl diphosphate + Isopentenyl diphosphate <=> trans,trans-Farnesyl diphosphate. Geranyl diphosphate + Isopentenyl diphosphate <=> Diphosphate + trans,trans-Farnesyl diphosphate (R02003, EC 2.5.1.10). Catalysed by geranylgeranyl diphosphate synthase, type II: ispA.
(3) trans,trans-Farnesyl diphosphate + Isopentenyl diphosphate <=> Geranylgeranyl diphosphate. trans,trans-Farnesyl diphosphate + Isopentenyl diphosphate <=> Diphosphate + Geranylgeranyl diphosphate (R02061, EC 2.5.1.29). Catalysed by geranylgeranyl diphosphate synthase, type II: ispA.

Methionine degradation (module M00035, partly present)
(1) L-Methionine <=> S-Adenosyl-L-methionine. Orthophosphate + Diphosphate + S-Adenosyl-L-methionine <=> ATP + L-Methionine + H2O (R00177, EC 2.5.1.6). Catalysed by S-adenosylmethionine synthetase: metK (L3K52_04705).
(2) S-Adenosyl-L-methionine <=> S-Adenosyl-L-homocysteine. S-Adenosyl-L-methionine + DNA cytosine <=> S-Adenosyl-L-homocysteine + 5-Methylcytosine in DNA (R04858, EC 2.1.1.37). Catalysed by DNA (cytosine-5)-methyltransferase 1: dcm (L3K52_00830), dcm (L3K52_02030), dcm (L3K52_02735).
(3) S-Adenosyl-L-homocysteine <=> L-Homocysteine. S-Adenosyl-L-homocysteine + H2O <=> Adenosine + L-Homocysteine (R00192, EC 3.13.2.1). Catalysed by adenosylhomocysteinase: ahcY (L3K52_04700).
(4) L-Serine + L-Homocysteine <=> L-Cystathionine. Reaction R01290.

Guanine ribonucleotide biosynthesis, IMP => GDP,GTP (module M00050, partly present)
(1) IMP <=> Xanthosine 5'-phosphate. IMP + NAD+ + H2O <=> Xanthosine 5'-phosphate + NADH + H+ (R01130, EC 1.1.1.205). Catalysed by IMP dehydrogenase: guaB (L3K52_12545).
(2) Xanthosine 5'-phosphate <=> GMP. Reaction R01230 or R01231.
(3) GMP <=> GDP. ATP + GMP <=> ADP + GDP (R00332, EC 2.7.4.8). Catalysed by guanylate kinase: gmk (L3K52_01190).
(4) GDP <=> GTP. ATP + GDP <=> ADP + GTP (R00330, EC 2.7.4.6). Catalysed by nucleoside-diphosphate kinase: ndk.

Pyrimidine ribonucleotide biosynthesis, UMP => UDP/UTP,CDP/CTP (module M00052, partly present)
(1) UMP <=> UDP. ATP + UMP <=> ADP + UDP (R00158, EC 2.7.4.22). Catalysed by uridylate kinase: pyrH (L3K52_16295).
(2) UDP <=> UTP. ATP + UDP <=> ADP + UTP (R00156, EC 2.7.4.6). Catalysed by nucleoside-diphosphate kinase: ndk.
(3) UTP <=> CTP. Reaction R00571 or R00573.
(4) CTP <=> CDP. ATP + CDP <=> ADP + CTP (R00570, EC 2.7.4.6). Catalysed by nucleoside-diphosphate kinase: ndk.

Polyamine biosynthesis, arginine => agmatine => putrescine => spermidine (module M00133, partly present)
(1) L-Arginine <=> Agmatine. L-Arginine <=> Agmatine + CO2 (R00566, EC 4.1.1.19). Catalysed by arginine decarboxylase: speA (L3K52_00400).
(2) Agmatine <=> Putrescine. Reaction R01157.
(3) New starting compound: S-Adenosyl-L-methionine <=> S-Adenosylmethioninamine. S-Adenosyl-L-methionine + H+ <=> S-Adenosylmethioninamine + CO2 (R00178, EC 4.1.1.50). Catalysed by S-adenosylmethionine decarboxylase: speD (L3K52_01920).
(4) S-Adenosylmethioninamine + Putrescine <=> Spermidine. S-Adenosylmethioninamine + Putrescine <=> 5'-Methylthioadenosine + Spermidine (R01920, EC 2.5.1.16). Catalysed by spermidine synthase: speE (L3K52_02725).

ADP-LDmanHep biosynthesis, sedoheptulose-7P => ADP-LDmanHep (module M00064, partly present)
(1) Sedoheptulose 7-phosphate <=> D-glycero-beta-D-manno-Heptose 7-phosphate. Reaction R05645.
(2) D-glycero-beta-D-manno-Heptose 7-phosphate <=> D-glycero-beta-D-manno-Heptose 1,7-bisphosphate. ATP + D-glycero-beta-D-manno-Heptose 7-phosphate <=> ADP + D-glycero-beta-D-manno-Heptose 1,7-bisphosphate (R05646, EC 2.7.1.167). Catalysed by D-beta-D-heptose 7-phosphate kinase / D-beta-D-heptose 1-phosphate adenosyltransferase: hldE (L3K52_07460).
(3) D-glycero-beta-D-manno-Heptose 1,7-bisphosphate <=> D-glycero-beta-D-manno-Heptose 1-phosphate. D-glycero-beta-D-manno-Heptose 1,7-bisphosphate + H2O <=> D-glycero-beta-D-manno-Heptose 1-phosphate + Orthophosphate (R05647, EC 3.1.3.82). Catalysed by D-glycero-D-manno-heptose 1,7-bisphosphate phosphatase: gmhB (L3K52_00560).
(4) D-glycero-beta-D-manno-Heptose 1-phosphate <=> ADP-D-glycero-beta-D-manno-heptose. ATP + D-glycero-beta-D-manno-Heptose 1-phosphate <=> Diphosphate + ADP-D-glycero-beta-D-manno-heptose (R05644, EC 2.7.7.70). Catalysed by D-beta-D-heptose 7-phosphate kinase / D-beta-D-heptose 1-phosphate adenosyltransferase: hldE.
(5) ADP-D-glycero-beta-D-manno-heptose <=> ADP-L-glycero-beta-D-manno-heptose. Reaction R05176.

C4-dicarboxylic acid cycle, phosphoenolpyruvate carboxykinase type (module M00170, partly present)
(1) Phosphoenolpyruvate <=> Oxaloacetate. Orthophosphate + Oxaloacetate <=> H2O + Phosphoenolpyruvate + CO2 (R00345, EC 4.1.1.31). Catalysed by phosphoenolpyruvate carboxylase: ppc (L3K52_06505).
(2) Oxaloacetate <=> L-Aspartate. L-Aspartate + 2-Oxoglutarate <=> Oxaloacetate + L-Glutamate (R00355, EC 2.6.1.1). Catalysed by aspartate aminotransferase: L3K52_11185.
(3) L-Aspartate <=> Oxaloacetate. Reaction R00355 (L3K52_11185), as in step 2 of module M00170.
(4) Oxaloacetate <=> Phosphoenolpyruvate. ATP + Oxaloacetate <=> ADP + Phosphoenolpyruvate + CO2 (R00341, EC 4.1.1.49). Catalysed by phosphoenolpyruvate carboxykinase (ATP): pckA (L3K52_10325).

Isoleucine biosynthesis, pyruvate => 2-oxobutanoate (module M00535, partly present)
(1) Pyruvate <=> (R)-2-Methylmalate. Reaction R07399.
(2) (R)-2-Methylmalate <=> 2-Methylmaleate. (R)-2-Methylmalate <=> 2-Methylmaleate + H2O (R03896, EC 4.2.1.35). Catalysed by 3-isopropylmalate/(R)-2-methylmalate dehydratase large subunit: leuC; 3-isopropylmalate/(R)-2-methylmalate dehydratase small subunit: leuD.
(3) 2-Methylmaleate <=> D-erythro-3-Methylmalate. 2-Methylmaleate + H2O <=> D-erythro-3-Methylmalate (R03898, EC 4.2.1.35). Catalysed by 3-isopropylmalate/(R)-2-methylmalate dehydratase large subunit: leuC; 3-isopropylmalate/(R)-2-methylmalate dehydratase small subunit: leuD.
(4) D-erythro-3-Methylmalate <=> 2-Oxobutanoate. 2-Oxobutanoate + CO2 + NADH + H+ <=> D-erythro-3-Methylmalate + NAD+ (R00994, EC 1.1.1.85). Catalysed by 3-isopropylmalate dehydrogenase: leuB.

Thiamine biosynthesis, archaea, AIR (+ NAD+) => TMP/TPP (module M00896, partly present)
(1) Glycine + NAD+ <=> ADP-5-ethyl-4-methylthiazole-2-carboxylate. Reaction R12026.
(2) ADP-5-ethyl-4-methylthiazole-2-carboxylate <=> 2-(2-Carboxy-4-methylthiazol-5-yl)ethyl phosphate. Reaction R10711.
(3) New starting compound: Aminoimidazole ribotide <=> 4-Amino-2-methyl-5-(phosphooxymethyl)pyrimidine. Aminoimidazole ribotide + S-Adenosyl-L-methionine <=> 4-Amino-2-methyl-5-(phosphooxymethyl)pyrimidine + 5'-Deoxyadenosine + L-Methionine + Formate + CO (R03472, EC 4.1.99.17). Catalysed by phosphomethylpyrimidine synthase: thiC (L3K52_07595).
(4) 4-Amino-2-methyl-5-(phosphooxymethyl)pyrimidine <=> 4-Amino-5-hydroxymethyl-2-methylpyrimidine diphosphate. Reaction R04509.
(5) 4-Amino-5-hydroxymethyl-2-methylpyrimidine diphosphate + 2-(2-Carboxy-4-methylthiazol-5-yl)ethyl phosphate <=> Thiamin monophosphate. 4-Amino-5-hydroxymethyl-2-methylpyrimidine diphosphate + 2-(2-Carboxy-4-methylthiazol-5-yl)ethyl phosphate <=> Thiamin monophosphate + Diphosphate + CO2 (R10712, EC 2.5.1.3). Catalysed by thiamine-phosphate pyrophosphorylase: thiE (L3K52_04665).
(6) Thiamin monophosphate <=> Thiamin diphosphate. ATP + Thiamin monophosphate <=> ADP + Thiamin diphosphate (R00617, EC 2.7.4.16). Catalysed by thiamine-monophosphate kinase: thiL (L3K52_10260).

Ornithine-ammonia cycle (module M00978, partly present)
(1) Ammonia <=> L-Glutamine. Reaction R00253.
(2) L-Glutamine <=> Carbamoyl phosphate. 2 ATP + L-Glutamine + HCO3- + H2O <=> 2 ADP + Orthophosphate + L-Glutamate + Carbamoyl phosphate (R00575, EC 6.3.5.5). Catalysed by carbamoyl-phosphate synthase large subunit: carB (L3K52_16200); carbamoyl-phosphate synthase small subunit: carA (L3K52_16205).
(3) Carbamoyl phosphate <=> L-Citrulline. Carbamoyl phosphate + L-Ornithine <=> Orthophosphate + L-Citrulline (R01398, EC 2.1.3.3). Catalysed by ornithine carbamoyltransferase: argF (L3K52_00090).
(4) L-Citrulline <=> N-(L-Arginino)succinate. Reaction R01954.
(5) N-(L-Arginino)succinate <=> L-Arginine. N-(L-Arginino)succinate <=> Fumarate + L-Arginine (R01086, EC 4.3.2.1). Catalysed by argininosuccinate lyase: argH (L3K52_00475).
